One subsystem of AGORA2 Bacillus cereus BAG2O 3, a genome-scale metabolic model of Bacillus cereus BAG2O 3, version 2.01: 5 reactions and 7 genes.

1. Dimethylallyltranstransferase, EC 2.5.1.1
   Dimethylallyl diphosphate + Isopentenyl diphosphate → Geranyl diphosphate + Diphosphate  (cytosol)
   Genes: unknown gene and ICS_RS06960 and unknown genes

2. Geranyltranstransferase, EC 2.5.1.10
   Geranyl diphosphate + Isopentenyl diphosphate → Farnesyl diphosphate + Diphosphate  (cytosol)
   Genes: (ICS_RS06960 and unknown genes or ICS_RS06960

3. Farnesyltranstransferase, EC 2.5.1.29
   Farnesyl diphosphate + Isopentenyl diphosphate → 2-trans,6-trans,10-trans-geranylgeranyl diphosphate(3-) + Diphosphate  (cytosol)
   Genes: (ICS_RS20365 or WP_016088641.1) or (WP_016088643.1 or ICS_RS20375)

4. Farnesyltranstransferase (Trans, Trans, Cis-Geranylgeranyl Diphosphate-Generating), EC 2.5.1.-
   Farnesyl diphosphate + Isopentenyl diphosphate → Diphosphate + trans,trans,cis-Geranylgeranyl diphosphate  (cytosol)
   Genes: ICS_RS08850

5. Squalene epoxidase (nad[c])
   H+ + NADH + O2 + squalene → (S)-2,3-epoxysqualene + H2O + NAD+  (cytosol)
   Genes: WP_016088673.1

Genes: ICS_RS06960, ICS_RS20365, WP_016088641.1, WP_016088643.1, ICS_RS20375, ICS_RS08850, WP_016088673.1

Subsystem: Cholesterol metabolism